PEP-dependent transporter in an organism or community that the file does not name
Subsystem of SRR9221974.asm1 (Gibbons-Lab/2021_microbiome_course_data), a genome-scale metabolic model of an organism or community that the file does not name. It holds 4 reactions and 7 genes.
The model file names no subsystems; reactions are grouped by the subsystem or pathway that their identifiers have in BiGG, VMH, KEGG or MetaCyc, so a group may be only a fragment of its pathway.

1. CELLBpts_2
   Cellobiose [extracellular space] + 2 H+ [cytosol] + Phosphoenolpyruvate [cytosol] → Cellobiose 6 phosphate C12H21O14P [cytosol] + Pyruvate [cytosol]
   Genes: k79_111_2

2. GLCADpts
   Alpha D-glucose [extracellular space] + Phosphoenolpyruvate [cytosol] → Alpha-D-glucose 6 phosphate [cytosol] + Pyruvate [cytosol]
   Genes: (k79_123_75 and k79_123_76) or (k79_123_75 and k79_78_73)

3. D-sorbitol transport via PEP:Pyr PTS (SBTpts)
   Phosphoenolpyruvate [cytosol] + D-Sorbitol [extracellular space] → Pyruvate [cytosol] + D-Sorbitol 6-phosphate [cytosol]
   Genes: k79_123_73 and k79_123_74
   MetaNetX MNXR104290

4. TGTpts
   Phosphoenolpyruvate [cytosol] + Tagatose [extracellular space] → Pyruvate [cytosol] + D-Tagatose 6-phosphate [cytosol]
   Genes: k79_124_30

Genes: k79_111_2, k79_123_75, k79_123_76, k79_78_73, k79_123_73, k79_123_74, k79_124_30